One subsystem of SRR9205796.asm1 (Gibbons-Lab/2021_microbiome_course_data), a genome-scale metabolic model of an organism or community that the file does not name: 10 reactions and 7 genes.
The model file names no subsystems; reactions are grouped by the subsystem or pathway that their identifiers have in BiGG, VMH, KEGG or MetaCyc, so a group may be only a fragment of its pathway.

- DGDP + H+ + Phosphoenolpyruvate => DGTP + Pyruvate in the cytosol. DGTP:pyruvate 2-O-phosphotransferase, cytosol (EC 2.7.1.40), encoded by k141_122_83.
- ATP + Reduced FMN => DATP + FMN C17H19N4O9P + H2O in the cytosol. ANTDR, encoded by k141_124_39.
- ADP + ATP + 4 H+ => P1,P3-Bis(5-adenosyl) triphosphate + Diphosphate in the cytosol. AP3S, encoded by k141_124_287.
- H2O + P1,P3-Bis(5-adenosyl) triphosphate => ADP + AMP + 5 H+ in the cytosol. TPHAP, no gene assigned.
- ATP + Deoxyguanosine => ADP + DGMP + H+ in the cytosol. Deoxyguanosine kinase (EC 2.7.1.113, 2.7.1.145, 2.7.1.74), encoded by k141_124_126.
- ATP + GTP + 6 H+ => AMP + PppGpp in the cytosol. GDPDPKE, encoded by k141_72_116.
- H2O + PppGpp => GTP + 7 H+ + Diphosphate in the cytosol. PPGPPDPE, encoded by k141_72_116.
- ATP + IDP <=> ADP + ITP in the cytosol. Nucleoside diphosphate kinase  ATPIDP (EC 2.7.4.6), encoded by k141_127_111 or k141_38_91.
- Reduced FMN + GTP => DGTP + FMN C17H19N4O9P + H2O in the cytosol. RNTR2_2, encoded by k141_124_39.
- DADP + H+ + Phosphoenolpyruvate => DATP + Pyruvate in the cytosol. DATP:pyruvate O2-phosphotransferase Purine metabolism EC:2.7.1.40, encoded by k141_122_83.

Subsystem: Purine metabolism